Glutamate metabolism in an organism or community that the file does not name
Subsystem of JB_bin_11_pep (JianfengLiu1/Biohydrogen_GEMs_iMeta), a genome-scale metabolic model of an organism or community that the file does not name. It holds 7 reactions and 6 genes.
The model file names no subsystems; reactions are grouped by the subsystem or pathway that their identifiers have in BiGG, VMH, KEGG or MetaCyc, so a group may be only a fragment of its pathway.

- N-Acetyl-D-glucosamine 1-phosphate + H+ + UTP <-> Diphosphate + UDP-N-acetyl-D-galactosamine in the cytosol. UDP N acetylglucosamine diphosphorylase (EC 2.7.7.23), no gene assigned. MetaNetX MNXR105047.
- ATP + L-Glutamate + Ammonium -> ADP + L-Glutamine + H+ + Phosphate in the cytosol. Glutamine synthetase (EC 6.3.1.2), encoded by JB_bin_11_GM001770. Rhea 16169, 16170; KEGG R00253; MetaNetX MNXR100024.
- L-Glutamine + H2O -> L-Glutamate + Ammonium in the cytosol. Glutaminase (EC 1.4.1.13, 1.4.7.1, 3.5.1.2, 3.5.1.38, 4.3.3.6, 6.3.4.2, 6.3.5.2, 6.3.5.4, 6.3.5.5), encoded by JB_bin_11_GM000216 or JB_bin_11_GM000718. Rhea 15889, 15890; KEGG R00256; MetaNetX MNXR100030.
- L-Glutamate + H2O + NAD+ <-> 2-Oxoglutarate + H+ + NADH + Ammonium in the cytosol. Glutamate dehydrogenase  NAD (EC 1.4.1.2, 1.4.1.3, 1.4.1.4), encoded by JB_bin_11_GM001176. Rhea 15133, 15134; KEGG R00243; MetaNetX MNXR100085.
- L-Glutamate + H2O + NADP+ <-> 2-Oxoglutarate + H+ + NADPH + Ammonium in the cytosol. Glutamate dehydrogenase (NADP) (EC 1.4.1.13, 1.4.1.3, 1.4.1.4), encoded by JB_bin_11_GM001176. Rhea 11612, 11613; KEGG R00248; MetaNetX MNXR100086.
- 2-Oxoglutarate + L-Glutamine + H+ + NADH -> 2 L-Glutamate + NAD+ in the cytosol. Glutamate synthase  NADH2 (EC 1.4.1.14), encoded by JB_bin_11_GM000216 or JB_bin_11_GM001474 or JB_bin_11_GM002555. Rhea 13753, 13754; KEGG R00093; MetaNetX MNXR100289.
- 2-Oxoglutarate + L-Glutamine + H+ + NADPH -> 2 L-Glutamate + NADP+ in the cytosol. Glutamate synthase (NADPH) (EC 1.4.1.13), encoded by JB_bin_11_GM000216 or JB_bin_11_GM001474 or JB_bin_11_GM002555. Rhea 15501, 15502; KEGG R00114; MetaNetX MNXR100291.